One subsystem of 2_Group2_ENRICHMENT (AuReMe/MeneVal), a genome-scale metabolic model of an organism or community that the file does not name: 5 reactions and 63 genes.
The model file names no subsystems; reactions are grouped by the subsystem or pathway that their identifiers have in BiGG, VMH, KEGG or MetaCyc, so a group may be only a fragment of its pathway.

- D-tagatofuranose 6-phosphate <=> keto-D-tagatose 6-phosphate in the cytosol. RXN-16992, no gene assigned.
- NAD+ + galactitol 1-phosphate <=> NADH + keto-D-tagatose 6-phosphate + H+ in the cytosol. Galactitol-1-phosphate 5-dehydrogenase, encoded by c2616.
- D-tagatofuranose 6-phosphate + ATP => D-tagatofuranose 1,6-bisphosphate + H+ + ADP in the cytosol. Putative tagatose 6-phosphate kinase agaZ, encoded by (c3887) or (c2620).
- D-tagatofuranose 1,6-bisphosphate => D-glyceraldehyde 3-phosphate + glycerone phosphate in the cytosol. Tagatose-bisphosphate aldolase gatY, encoded by (c2621 and c4018) or (c3887) or (c2620) or (c3894) or (c4018) or (c4827) or (c2621).
- an [HPr protein]-Nπ-phospho-L-histidine [cytosol] + galactitol [extracellular] => galactitol 1-phosphate [cytosol] + an [HPr]-L-histidine [cytosol]. Nitrogen regulatory IIA protein, encoded by (c1373) or (c2137) or (c1959) or (c2962) or (c0755) or (c2618) or (c2702) or (c2013) or (c5283) or (c2950) or (c3895) or (c3888) or (c2223) or (c1958) or (c2952) or (c5339) or (c2619) or (c3257) or (c4487) or (c4644) or (c4416) or (c4907) or (c4486) or (c4758) or (c2926) or (c2704) or (c5406) or (c3258) or (c4984) or (c4278) or (c2925) or (c3256) or (c4279) or (c4906) or (c2224) or (c1957) or (c3516) or (c3897) or (c3964) or (c3515) or (c3896) or (c0158) or (c3891) or (c2951) or (c4277) or (c2136) or (c3408) or (c4908) or (c4912) or (c2617) or (c2135) or (c2226) or (c2922) or (c4985) or (c0458) or (c5284).

Genes: c2616, c2621, c4018, c3887, c2620, c3894, c4827, c1373, c2137, c1959, c2962, c0755, c2618, c2702, c2013, c5283, c2950, c3895, c3888, c2223, c1958, c2952, c5339, c2619, c3257, c4487, c4644, c4416, c4907, c4486, c4758, c2926, c2704, c5406, c3258, c4984, c4278, c2925, c3256, c4279, c4906, c2224, c1957, c3516, c3897, c3964, c3515, c3896, c0158, c3891, c2951, c4277, c2136, c3408, c4908, c4912, c2617, c2135, c2226, c2922, c4985, c0458, c5284

Subsystem: galactitol degradation